A KEGG organism pathway
Organism: Peribacillus simplex (Prokaryotes > Bacteria > Bacilli > Peribacillus)
Projected from a reference pathway through KEGG orthologs, so not all of it need apply to this organism.

[Reaction sequence 1]
1. Pyruvate => (S)-2-Acetolactate. (S)-2-Acetolactate + CO2 <=> 2 Pyruvate (R00226, EC 2.2.1.6). Catalysed by acetolactate synthase I/II/III large subunit: UP17_09430, UP17_10920, UP17_17740; acetolactate synthase I/III small subunit: UP17_17735.
2. (S)-2-Acetolactate <=> 3-Hydroxy-3-methyl-2-oxobutanoic acid (R05071, EC 1.1.1.86). Catalysed by ketol-acid reductoisomerase: UP17_17730.
3. 3-Hydroxy-3-methyl-2-oxobutanoic acid => (R)-2,3-Dihydroxy-3-methylbutanoate. (R)-2,3-Dihydroxy-3-methylbutanoate + NADP+ <=> 3-Hydroxy-3-methyl-2-oxobutanoic acid + NADPH + H+ (R04440, EC 1.1.1.86). Catalysed by ketol-acid reductoisomerase: UP17_17730.
* Alternative to steps 2-3: (S)-2-Acetolactate => (R)-2,3-Dihydroxy-3-methylbutanoate. (R)-2,3-Dihydroxy-3-methylbutanoate + NADP+ <=> (S)-2-Acetolactate + NADPH + H+ (R04439, EC 1.1.1.86). Catalysed by ketol-acid reductoisomerase: UP17_17730.
4. (R)-2,3-Dihydroxy-3-methylbutanoate => 3-Methyl-2-oxobutanoic acid. (R)-2,3-Dihydroxy-3-methylbutanoate <=> 3-Methyl-2-oxobutanoic acid + H2O (R04441, EC 4.2.1.9). Catalysed by dihydroxy-acid dehydratase: UP17_14415.
5. 3-Methyl-2-oxobutanoic acid <=> L-Valine. L-Valine + 2-Oxoglutarate <=> 3-Methyl-2-oxobutanoic acid + L-Glutamate (R01214, EC 2.6.1.42). Catalysed by branched-chain amino acid aminotransferase: UP17_13070, UP17_14480.
6. New starting compound: 2-Oxobutanoate => (S)-2-Aceto-2-hydroxybutanoate. Pyruvate + 2-Oxobutanoate <=> (S)-2-Aceto-2-hydroxybutanoate + CO2 (R08648, EC 2.2.1.6). Catalysed by acetolactate synthase I/II/III large subunit: UP17_09430, UP17_10920, UP17_17740; acetolactate synthase I/III small subunit: UP17_17735.
7. (S)-2-Aceto-2-hydroxybutanoate <=> (R)-3-Hydroxy-3-methyl-2-oxopentanoate (R05069, EC 1.1.1.86). Catalysed by ketol-acid reductoisomerase: UP17_17730.
8. (R)-3-Hydroxy-3-methyl-2-oxopentanoate => (R)-2,3-Dihydroxy-3-methylpentanoate. (R)-2,3-Dihydroxy-3-methylpentanoate + NADP+ <=> (R)-3-Hydroxy-3-methyl-2-oxopentanoate + NADPH + H+ (R05068, EC 1.1.1.86). Catalysed by ketol-acid reductoisomerase: UP17_17730.
9. (R)-2,3-Dihydroxy-3-methylpentanoate => (S)-3-Methyl-2-oxopentanoic acid. (R)-2,3-Dihydroxy-3-methylpentanoate <=> (S)-3-Methyl-2-oxopentanoic acid + H2O (R05070, EC 4.2.1.9). Catalysed by dihydroxy-acid dehydratase: UP17_14415.
10. (S)-3-Methyl-2-oxopentanoic acid <=> L-Isoleucine. L-Isoleucine + 2-Oxoglutarate <=> (S)-3-Methyl-2-oxopentanoic acid + L-Glutamate (R02199, EC 2.6.1.42). Catalysed by branched-chain amino acid aminotransferase: UP17_13070, UP17_14480.

[Reaction sequence 2]
1. Oxaloacetate + Acetyl-CoA => Citrate. Citrate + CoA <=> Acetyl-CoA + H2O + Oxaloacetate (R00351, EC 2.3.3.1). Catalysed by citrate synthase: UP17_18160.
2. Citrate => Isocitrate. Citrate <=> cis-Aconitate + H2O (R01325, EC 4.2.1.3). Catalysed by aconitate hydratase: UP17_10630. Then: Isocitrate <=> cis-Aconitate + H2O (R01900, EC 4.2.1.3). Catalysed by aconitate hydratase: UP17_10630. Alternatively: Citrate <=> Isocitrate (R01324, EC 4.2.1.3). Catalysed by aconitate hydratase: UP17_10630.
3. Isocitrate => 2-Oxoglutarate. Isocitrate + NADP+ <=> Oxalosuccinate + NADPH + H+ (R01899, EC 1.1.1.42). Catalysed by isocitrate dehydrogenase: UP17_18155. Then: Oxalosuccinate <=> 2-Oxoglutarate + CO2 (R00268, EC 1.1.1.42). Catalysed by isocitrate dehydrogenase: UP17_18155. Alternatively: Isocitrate + NADP+ <=> 2-Oxoglutarate + CO2 + NADPH + H+ (R00267, EC 1.1.1.42). Catalysed by isocitrate dehydrogenase: UP17_18155.

[Reaction sequence 3]
1. L-Glutamate => N-Acetyl-L-glutamate. Acetyl-CoA + L-Glutamate <=> CoA + N-Acetyl-L-glutamate (R00259, EC 2.3.1.1). Catalysed by glutamate N-acetyltransferase / amino-acid N-acetyltransferase: UP17_05865; N-acetylglutamate synthase: UP17_17915.
2. N-Acetyl-L-glutamate => N-Acetyl-L-glutamate 5-phosphate. ATP + N-Acetyl-L-glutamate <=> ADP + N-Acetyl-L-glutamate 5-phosphate (R02649, EC 2.7.2.8). Catalysed by acetylglutamate kinase: UP17_05870.
3. N-Acetyl-L-glutamate 5-phosphate => N-Acetyl-L-glutamate 5-semialdehyde. N-Acetyl-L-glutamate 5-semialdehyde + Orthophosphate + NADP+ <=> N-Acetyl-L-glutamate 5-phosphate + NADPH + H+ (R03443, EC 1.2.1.38). Catalysed by N-acetyl-gamma-glutamyl-phosphate reductase: UP17_05860.
4. N-Acetyl-L-glutamate 5-semialdehyde => N-Acetylornithine. N-Acetylornithine + 2-Oxoglutarate <=> N-Acetyl-L-glutamate 5-semialdehyde + L-Glutamate (R02283, EC 2.6.1.11). Catalysed by acetylornithine/N-succinyldiaminopimelate aminotransferase: UP17_05875.
5. N-Acetylornithine => L-Ornithine. N-Acetylornithine + H2O <=> Acetate + L-Ornithine (R00669, EC 3.5.1.16). Catalysed by acetylornithine deacetylase: UP17_14275. Alternatively: N-Acetylornithine + L-Glutamate <=> L-Ornithine + N-Acetyl-L-glutamate (R02282, EC 2.3.1.35). Catalysed by glutamate N-acetyltransferase / amino-acid N-acetyltransferase: UP17_05865.

[Reaction sequence 4]
1. 3-Methyl-2-oxobutanoic acid + Acetyl-CoA => alpha-Isopropylmalate. alpha-Isopropylmalate + CoA <=> Acetyl-CoA + 3-Methyl-2-oxobutanoic acid + H2O (R01213, EC 2.3.3.13). Catalysed by 2-isopropylmalate synthase: UP17_17725.
2. alpha-Isopropylmalate => (2R,3S)-3-Isopropylmalate. alpha-Isopropylmalate <=> 2-Isopropylmaleate + H2O (R03968, EC 4.2.1.33). Catalysed by 3-isopropylmalate/(R)-2-methylmalate dehydratase large subunit: UP17_17715; 3-isopropylmalate/(R)-2-methylmalate dehydratase small subunit: UP17_17710. Then: (2R,3S)-3-Isopropylmalate <=> 2-Isopropylmaleate + H2O (R04001, EC 4.2.1.33). Catalysed by 3-isopropylmalate/(R)-2-methylmalate dehydratase large subunit: UP17_17715; 3-isopropylmalate/(R)-2-methylmalate dehydratase small subunit: UP17_17710.
3. (2R,3S)-3-Isopropylmalate => 4-Methyl-2-oxopentanoate. (2R,3S)-3-Isopropylmalate + NAD+ <=> (2S)-2-Isopropyl-3-oxosuccinate + NADH + H+ (R04426, EC 1.1.1.85). Catalysed by 3-isopropylmalate dehydrogenase: UP17_17720. Then: 4-Methyl-2-oxopentanoate + CO2 <=> (2S)-2-Isopropyl-3-oxosuccinate (R01652). Non-enzymatic.

[Reaction sequence 5 (genes listed for only part of it)]
1. L-Aspartate => 4-Phospho-L-aspartate. ATP + L-Aspartate <=> ADP + 4-Phospho-L-aspartate (R00480, EC 2.7.2.4). Catalysed by aspartate kinase: UP17_02440, UP17_08065, UP17_17875.
2. 4-Phospho-L-aspartate => L-Aspartate 4-semialdehyde. L-Aspartate 4-semialdehyde + Orthophosphate + NADP+ <=> 4-Phospho-L-aspartate + NADPH + H+ (R02291, EC 1.2.1.11). Catalysed by aspartate-semialdehyde dehydrogenase: UP17_08060.
3. L-Aspartate 4-semialdehyde => L-2,4-Diaminobutanoate. L-Glutamate + L-Aspartate 4-semialdehyde <=> 2-Oxoglutarate + L-2,4-Diaminobutanoate (R06977, EC 2.6.1.76). Catalysed by diaminobutyrate-2-oxoglutarate transaminase: UP17_24835.
4. L-2,4-Diaminobutanoate => N(gamma)-Acetyldiaminobutyrate. Reaction R06978. No gene is listed for this step.
5. N(gamma)-Acetyldiaminobutyrate => Ectoine. Reaction R06979. No gene is listed for this step.

[Reaction sequence 6 (genes listed for only part of it)]
1. Pyruvate => (R)-2-Methylmalate. Reaction R07399. No gene is listed for this step.
2. (R)-2-Methylmalate => 2-Methylmaleate. (R)-2-Methylmalate <=> 2-Methylmaleate + H2O (R03896, EC 4.2.1.35). Catalysed by 3-isopropylmalate/(R)-2-methylmalate dehydratase large subunit: UP17_17715; 3-isopropylmalate/(R)-2-methylmalate dehydratase small subunit: UP17_17710.
3. 2-Methylmaleate => D-erythro-3-Methylmalate. 2-Methylmaleate + H2O <=> D-erythro-3-Methylmalate (R03898, EC 4.2.1.35). Catalysed by 3-isopropylmalate/(R)-2-methylmalate dehydratase large subunit: UP17_17715; 3-isopropylmalate/(R)-2-methylmalate dehydratase small subunit: UP17_17710.
4. D-erythro-3-Methylmalate => 2-Oxobutanoate. 2-Oxobutanoate + CO2 + NADH + H+ <=> D-erythro-3-Methylmalate + NAD+ (R00994, EC 1.1.1.85). Catalysed by 3-isopropylmalate dehydrogenase: UP17_17720.

[Further reactions]
* Links 2-Oxoglutarate + L-Phenylalanine and L-Glutamate + Phenylpyruvate. L-Phenylalanine + 2-Oxoglutarate <=> Phenylpyruvate + L-Glutamate (R00694, EC 2.6.1.1). Catalysed by aspartate aminotransferase: UP17_15240.
* Links 2-Oxoglutarate + L-Tyrosine and L-Glutamate + 3-(4-Hydroxyphenyl)pyruvate. L-Tyrosine + 2-Oxoglutarate <=> 3-(4-Hydroxyphenyl)pyruvate + L-Glutamate (R00734, EC 2.6.1.1). Catalysed by aspartate aminotransferase: UP17_15240.
* 2-Oxoglutarate => Succinyl-CoA. 2 Reduced ferredoxin + Succinyl-CoA + CO2 + 2 H+ <=> 2 Oxidized ferredoxin + 2-Oxoglutarate + CoA (R01197, EC 1.2.7.11, 1.2.7.3). Catalysed by 2-oxoglutarate/2-oxoacid ferredoxin oxidoreductase subunit alpha: UP17_08195; 2-oxoglutarate/2-oxoacid ferredoxin oxidoreductase subunit beta: UP17_08200.
* 2-Oxoglutarate => Succinyl-CoA. 2-Oxoglutarate + CoA + NAD+ <=> Succinyl-CoA + CO2 + NADH + H+ (R08549, EC 1.2.1.105). Catalysed by 2-oxoglutarate dehydrogenase E1 component: UP17_13990; dihydrolipoyl dehydrogenase: UP17_05225, UP17_06970, UP17_10545, UP17_11900, acoL (UP17_11940), UP17_16010; 2-oxoglutarate dehydrogenase E2 component (dihydrolipoamide succinyltransferase): UP17_13985.
* 2-Oxoadipate => Glutaryl-CoA. 2-Oxoadipate + CoA + NAD+ <=> Glutaryl-CoA + CO2 + NADH + H+ (R01933, EC 1.2.1.-). Catalysed by dihydrolipoyl dehydrogenase: UP17_05225, UP17_06970, UP17_10545, UP17_11900, acoL, UP17_16010; 2-oxoglutarate dehydrogenase E2 component (dihydrolipoamide succinyltransferase): UP17_13985.
* 2-Oxoadipate <=> L-2-Aminoadipate. L-2-Aminoadipate + 2-Oxoglutarate <=> 2-Oxoadipate + L-Glutamate (R01939, EC 2.6.1.39). Catalysed by 2-aminoadipate transaminase: UP17_22355.
* Pyruvate => Acetyl-CoA. Pyruvate + CoA + NAD+ <=> Acetyl-CoA + CO2 + NADH + H+ (R00209, EC 1.2.1.104). Catalysed by pyruvate dehydrogenase E1 component subunit alpha: UP17_06955; pyruvate dehydrogenase E1 component subunit beta: UP17_06960; dihydrolipoyl dehydrogenase: UP17_05225, UP17_06970, UP17_10545, UP17_11900, acoL, UP17_16010; pyruvate dehydrogenase E2 component (dihydrolipoyllysine-residue acetyltransferase): UP17_06965, UP17_11935.
* Pyruvate => Acetyl-CoA. 2 Reduced ferredoxin + Acetyl-CoA + CO2 + 2 H+ <=> 2 Oxidized ferredoxin + Pyruvate + CoA (R01196, EC 1.2.7.11). Catalysed by 2-oxoglutarate/2-oxoacid ferredoxin oxidoreductase subunit alpha: UP17_08195; 2-oxoglutarate/2-oxoacid ferredoxin oxidoreductase subunit beta: UP17_08200.
* 3-Methyl-2-oxobutanoic acid => 2-Methylpropanoyl-CoA. 3-Methyl-2-oxobutanoic acid + CoA + NAD+ <=> 2-Methylpropanoyl-CoA + CO2 + NADH + H+ (R01210, EC 1.2.1.25). Catalysed by 2-oxoisovalerate dehydrogenase E1 component subunit alpha: UP17_05210, UP17_09800, UP17_16005; 2-oxoisovalerate dehydrogenase E1 component subunit beta: UP17_05215, UP17_09805, UP17_16000; dihydrolipoyl dehydrogenase: UP17_05225, UP17_06970, UP17_10545, UP17_11900, acoL, UP17_16010; 2-oxoisovalerate dehydrogenase E2 component (dihydrolipoyl transacylase): UP17_05220, UP17_15995.
* 2-Oxobutanoate <=> (S)-2-Aminobutanoate. (S)-2-Aminobutanoate + 2-Oxoglutarate <=> 2-Oxobutanoate + L-Glutamate (R10991, EC 2.6.1.42). Catalysed by branched-chain amino acid aminotransferase: UP17_13070, UP17_14480.
* (S)-3-Methyl-2-oxopentanoic acid => (S)-2-Methylbutanoyl-CoA. (S)-3-Methyl-2-oxopentanoic acid + CoA + NAD+ <=> (S)-2-Methylbutanoyl-CoA + CO2 + NADH + H+ (R03171, EC 1.2.1.25). Catalysed by 2-oxoisovalerate dehydrogenase E1 component subunit alpha: UP17_05210, UP17_09800, UP17_16005; 2-oxoisovalerate dehydrogenase E1 component subunit beta: UP17_05215, UP17_09805, UP17_16000; dihydrolipoyl dehydrogenase: UP17_05225, UP17_06970, UP17_10545, UP17_11900, acoL, UP17_16010; 2-oxoisovalerate dehydrogenase E2 component (dihydrolipoyl transacylase): UP17_05220, UP17_15995.
* Oxaloacetate <=> L-Aspartate. L-Aspartate + 2-Oxoglutarate <=> Oxaloacetate + L-Glutamate (R00355, EC 2.6.1.1). Catalysed by aspartate aminotransferase: UP17_15240.
* alpha-Isopropylmalate => (2R,3S)-3-Isopropylmalate. (2R,3S)-3-Isopropylmalate <=> alpha-Isopropylmalate (R10170, EC 4.2.1.33). Catalysed by 3-isopropylmalate/(R)-2-methylmalate dehydratase large subunit: UP17_17715; 3-isopropylmalate/(R)-2-methylmalate dehydratase small subunit: UP17_17710.
* (2R,3S)-3-Isopropylmalate => 4-Methyl-2-oxopentanoate. (2R,3S)-3-Isopropylmalate + NAD+ <=> 4-Methyl-2-oxopentanoate + CO2 + NADH + H+ (R10052, EC 1.1.1.85). Catalysed by 3-isopropylmalate dehydrogenase: UP17_17720.
* 4-Methyl-2-oxopentanoate <=> L-Leucine. L-Leucine + 2-Oxoglutarate <=> 4-Methyl-2-oxopentanoate + L-Glutamate (R01090, EC 2.6.1.42). Catalysed by branched-chain amino acid aminotransferase: UP17_13070, UP17_14480.
* 4-Methyl-2-oxopentanoate => 3-Methylbutanoyl-CoA. 4-Methyl-2-oxopentanoate + CoA + NAD+ <=> 3-Methylbutanoyl-CoA + CO2 + NADH + H+ (R01651, EC 1.2.1.25). Catalysed by 2-oxoisovalerate dehydrogenase E1 component subunit alpha: UP17_05210, UP17_09800, UP17_16005; 2-oxoisovalerate dehydrogenase E1 component subunit beta: UP17_05215, UP17_09805, UP17_16000; dihydrolipoyl dehydrogenase: UP17_05225, UP17_06970, UP17_10545, UP17_11900, acoL, UP17_16010; 2-oxoisovalerate dehydrogenase E2 component (dihydrolipoyl transacylase): UP17_05220, UP17_15995.
* L-Alanine <=> Pyruvate. L-Alanine + Glyoxylate <=> Pyruvate + Glycine (R00369, EC 2.6.1.-). Catalysed by 2-aminoadipate transaminase: UP17_22355.
* 2-(2'-Methylthio)ethylmalic acid <=> 3-(2'-Methylthio)ethylmalic acid (R08620, EC 4.2.1.170). Catalysed by 3-isopropylmalate/(R)-2-methylmalate dehydratase large subunit: UP17_17715.
* Links 2-Oxo-5-methylthiopentanoic acid and Homomethionine. 2-Oxo-5-methylthiopentanoic acid + L-Amino acid <=> Homomethionine + 2-Oxo acid (R08622, EC 2.6.1.-). Catalysed by branched-chain amino acid aminotransferase: UP17_13070, UP17_14480.
* 2-(3'-Methylthio)propylmalic acid <=> 3-(3'-Methylthio)propylmalic acid (R08624, EC 4.2.1.170). Catalysed by 3-isopropylmalate/(R)-2-methylmalate dehydratase large subunit: UP17_17715.
* Links 2-Oxo-6-methylthiohexanoic acid and Dihomomethionine. 2-Oxo-6-methylthiohexanoic acid + L-Amino acid <=> Dihomomethionine + 2-Oxo acid (R08626, EC 2.6.1.-). Catalysed by branched-chain amino acid aminotransferase: UP17_13070, UP17_14480.
* 2-(4'-Methylthio)butylmalic acid <=> 3-(4'-Methylthio)butylmalic acid (R08628, EC 4.2.1.170). Catalysed by 3-isopropylmalate/(R)-2-methylmalate dehydratase large subunit: UP17_17715.
* 2-(5'-Methylthio)pentylmalic acid <=> 3-(5'-Methylthio)pentylmalic acid (R08634, EC 4.2.1.170). Catalysed by 3-isopropylmalate/(R)-2-methylmalate dehydratase large subunit: UP17_17715.
* 2-(6'-Methylthio)hexylmalic acid <=> 3-(6'-Methylthio)hexylmalic acid (R08641, EC 4.2.1.170). Catalysed by 3-isopropylmalate/(R)-2-methylmalate dehydratase large subunit: UP17_17715.
* 2-(7'-Methylthio)heptylmalic acid <=> 3-(7'-Methylthio)heptylmalic acid (R08645, EC 4.2.1.170). Catalysed by 3-isopropylmalate/(R)-2-methylmalate dehydratase large subunit: UP17_17715.

This pathway is 2-Oxocarboxylic acid metabolism - Peribacillus simplex.
KEGG pathway bsj01210
Class: Pathway map

[Modules complete in this genome]
* Valine/isoleucine biosynthesis, pyruvate => valine / 2-oxobutanoate => isoleucine (M00019)
* Ornithine biosynthesis, glutamate => ornithine (M00028)
* Citrate cycle, first carbon oxidation, oxaloacetate => 2-oxoglutarate (M00010)
* Citrate cycle, second carbon oxidation, 2-oxoglutarate => oxaloacetate (M00011)
* Leucine biosynthesis, 2-oxoisovalerate => 2-oxoisocaproate (M00432)
* Pyruvate oxidation, pyruvate => acetyl-CoA (M00307)
